Path2Models BMID000000142727: Pentose and glucuronate interconversions
Organism: Streptococcus thermophilus JIM 8232
2 reactions and 2 genes.
The model assigns no subsystems; reactions are grouped by the KEGG pathway of their KEGG reaction, so a group may be only a fragment of its pathway. Arrows are two-way because the pipeline did not curate directions.

1. D-Ribulose-5-phosphate 3-epimerase, EC 5.1.3.1
   D-xylulose 5-phosphate(2-) <=> D-ribulose 5-phosphate(2-)  (intracellular)
   Genes: STH8232_2066

2. UTP:alpha-D-glucose-1-phosphate uridylyltransferase, EC 2.7.7.9
   H(+) + diphosphate(3-) + UDP-D-glucose(2-) <=> H(+) + UTP (3-) + alpha-D-glucose 1-phosphate(2-)  (intracellular)
   Genes: STH8232_2116

Genes: STH8232_2066, STH8232_2116